Microbial metabolism in diverse environments - Dendronephthya gigantea (soft corals)
KEGG pathway dgt01120
Organism: Dendronephthya gigantea (soft corals) (Eukaryotes > Animals > other Eumetazoa > Cnidarians)
The steps and any description are KEGG's general ones. This genome's genes are matched to them by orthology.
Class: Pathway map

Pentose phosphate pathway (Pentose phosphate cycle) (module M00004, complete in this genome)
Step 1: beta-D-Glucose 6-phosphate <=> D-Glucono-1,5-lactone 6-phosphate. beta-D-Glucose 6-phosphate + NADP+ <=> D-Glucono-1,5-lactone 6-phosphate + NADPH + H+ (R02736, EC 1.1.1.363, 1.1.1.49). Catalysed by glucose-6-phosphate 1-dehydrogenase: 114521906. Alternatively: beta-D-Glucose 6-phosphate + NAD+ <=> D-Glucono-1,5-lactone 6-phosphate + NADH + H+ (R10907, EC 1.1.1.363). Catalysed by glucose-6-phosphate 1-dehydrogenase: 114521906.
Step 2: D-Glucono-1,5-lactone 6-phosphate <=> 6-Phospho-D-gluconate. D-Glucono-1,5-lactone 6-phosphate + H2O <=> 6-Phospho-D-gluconate (R02035, EC 3.1.1.31). Catalysed by 6-phosphogluconolactonase: 114516775.
Step 3: 6-Phospho-D-gluconate <=> D-Ribulose 5-phosphate. 6-Phospho-D-gluconate + NADP+ <=> D-Ribulose 5-phosphate + CO2 + NADPH + H+ (R01528, EC 1.1.1.44). Catalysed by 6-phosphogluconate dehydrogenase: 114518112. Alternatively: 6-Phospho-D-gluconate + NAD+ <=> D-Ribulose 5-phosphate + CO2 + NADH + H+ (R10221, EC 1.1.1.343). Catalysed by 6-phosphogluconate dehydrogenase: 114518112.
Step 4: D-Ribulose 5-phosphate <=> D-Xylulose 5-phosphate (R01529, EC 5.1.3.1). Catalysed by ribulose-phosphate 3-epimerase: 114518271.
Step 5: From the product of step 3: D-Ribulose 5-phosphate <=> D-Ribose 5-phosphate. D-Ribose 5-phosphate <=> D-Ribulose 5-phosphate (R01056, EC 5.3.1.6). Catalysed by ribose 5-phosphate isomerase A: 114516243.
Step 6: D-Ribose 5-phosphate + D-Xylulose 5-phosphate <=> Sedoheptulose 7-phosphate + D-Glyceraldehyde 3-phosphate. Sedoheptulose 7-phosphate + D-Glyceraldehyde 3-phosphate <=> D-Ribose 5-phosphate + D-Xylulose 5-phosphate (R01641, EC 2.2.1.1). Catalysed by transketolase: 114530629.
Step 7: Sedoheptulose 7-phosphate + D-Glyceraldehyde 3-phosphate <=> D-Erythrose 4-phosphate + D-Fructose 6-phosphate (R08575, EC 2.2.1.2). Catalysed by transaldolase: 114530914.
Step 8: D-Erythrose 4-phosphate + D-Xylulose 5-phosphate <=> D-Fructose 6-phosphate + D-Glyceraldehyde 3-phosphate. D-Fructose 6-phosphate + D-Glyceraldehyde 3-phosphate <=> D-Erythrose 4-phosphate + D-Xylulose 5-phosphate (R01067, EC 2.2.1.1). Catalysed by transketolase: 114530629.
Step 9: D-Fructose 6-phosphate <=> alpha-D-Glucose 6-phosphate. alpha-D-Glucose 6-phosphate <=> D-Fructose 6-phosphate (R13199, EC 5.3.1.9). Catalysed by glucose-6-phosphate isomerase: 114516546, 114540169.
Step 10: alpha-D-Glucose 6-phosphate <=> beta-D-Glucose 6-phosphate (R02739, EC 5.1.3.15, 5.3.1.9). Catalysed by glucose-6-phosphate 1-epimerase: 114533852; glucose-6-phosphate isomerase: 114516546, 114540169.

Reductive pentose phosphate cycle (Calvin cycle) (module M00165, partly present)
Step 1: CO2 + D-Ribulose 1,5-bisphosphate <=> 3-Phospho-D-glycerate. Reaction R00024. No gene is listed for this step.
Step 2: 3-Phospho-D-glycerate <=> 3-Phospho-D-glyceroyl phosphate. ATP + 3-Phospho-D-glycerate <=> ADP + 3-Phospho-D-glyceroyl phosphate (R01512, EC 2.7.2.3). Catalysed by phosphoglycerate kinase: 114521433.
Step 3: 3-Phospho-D-glyceroyl phosphate <=> D-Glyceraldehyde 3-phosphate. D-Glyceraldehyde 3-phosphate + Orthophosphate + NAD+ <=> 3-Phospho-D-glyceroyl phosphate + NADH + H+ (R01061, EC 1.2.1.12). Catalysed by glyceraldehyde 3-phosphate dehydrogenase (phosphorylating): 114518298.
Step 4: D-Glyceraldehyde 3-phosphate <=> Glycerone phosphate (R01015, EC 5.3.1.1). Catalysed by triosephosphate isomerase (TIM): 114516038.
Step 5: D-Glyceraldehyde 3-phosphate + Glycerone phosphate <=> D-Fructose 1,6-bisphosphate. D-Fructose 1,6-bisphosphate <=> Glycerone phosphate + D-Glyceraldehyde 3-phosphate (R01068, EC 4.1.2.13). Catalysed by fructose-bisphosphate aldolase, class I: 114523555.
Step 6: D-Fructose 1,6-bisphosphate <=> D-Fructose 6-phosphate. D-Fructose 1,6-bisphosphate + H2O <=> D-Fructose 6-phosphate + Orthophosphate (R00762, EC 3.1.3.11). Catalysed by fructose-1,6-bisphosphatase I: 114529430, 114541011.
Step 7: D-Fructose 6-phosphate + D-Glyceraldehyde 3-phosphate <=> D-Erythrose 4-phosphate + D-Xylulose 5-phosphate. Reaction R01067 (114530629), as in step 8 of module M00004.
Step 8: D-Erythrose 4-phosphate + Glycerone phosphate <=> Sedoheptulose 1,7-bisphosphate. Sedoheptulose 1,7-bisphosphate <=> Glycerone phosphate + D-Erythrose 4-phosphate (R01829, EC 4.1.2.13). Catalysed by fructose-bisphosphate aldolase, class I: 114523555.
Step 9: From the product of step 7: D-Erythrose 4-phosphate + D-Fructose 6-phosphate <=> Sedoheptulose 7-phosphate + D-Glyceraldehyde 3-phosphate. Reaction R08575 (114530914), as in step 7 of module M00004.
Step 10: From the product of step 8: Sedoheptulose 1,7-bisphosphate <=> Sedoheptulose 7-phosphate. Reaction R01845. No gene is listed for this step.
Step 11: Sedoheptulose 7-phosphate + D-Glyceraldehyde 3-phosphate <=> D-Ribose 5-phosphate + D-Xylulose 5-phosphate. Reaction R01641 (114530629), as in step 6 of module M00004.
Step 12: D-Ribose 5-phosphate <=> D-Ribulose 5-phosphate. Reaction R01056 (114516243), as in step 5 of module M00004.
Step 13: From the product of step 11: D-Xylulose 5-phosphate <=> D-Ribulose 5-phosphate. Reaction R01529 (114518271), as in step 4 of module M00004.
Step 14: D-Ribulose 5-phosphate <=> D-Ribulose 1,5-bisphosphate. Reaction R01523. No gene is listed for this step.

Further reactions
* Acetyl-CoA <=> Malonyl-CoA. ATP + Acetyl-CoA + HCO3- <=> ADP + Orthophosphate + Malonyl-CoA (R00742, EC 6.4.1.2). Catalysed by acetyl-CoA carboxylase / biotin carboxylase 1: 114530851.
* 3-Hydroxypropionyl-CoA <=> Propenoyl-CoA. 3-Hydroxypropionyl-CoA <=> Propenoyl-CoA + H2O (R03045, EC 4.2.1.17). Catalysed by enoyl-CoA hydratase: 114530725; enoyl-CoA hydratase / long-chain 3-hydroxyacyl-CoA dehydrogenase: 114535097.
* Propanoyl-CoA <=> (S)-Methylmalonyl-CoA. ATP + Propanoyl-CoA + HCO3- <=> ADP + Orthophosphate + (S)-Methylmalonyl-CoA (R01859, EC 6.4.1.3). Catalysed by propionyl-CoA carboxylase alpha subunit: 114524713; propionyl-CoA carboxylase beta subunit: 114524480.
* (S)-Methylmalonyl-CoA <=> (R)-Methylmalonyl-CoA. (R)-Methylmalonyl-CoA <=> (S)-Methylmalonyl-CoA (R02765, EC 5.1.99.1). Catalysed by methylmalonyl-CoA/ethylmalonyl-CoA epimerase: 114522588.
* (R)-Methylmalonyl-CoA <=> Succinyl-CoA (R00833, EC 5.4.99.2). Catalysed by methylmalonyl-CoA mutase: 114524193, 114541304.
* Succinate <=> Fumarate. Quinone + Succinate <=> Hydroquinone + Fumarate (R02164, EC 1.3.5.1). Catalysed by succinate dehydrogenase (ubiquinone) flavoprotein subunit: 114526967; succinate dehydrogenase (ubiquinone) iron-sulfur subunit: 114518424; succinate dehydrogenase (ubiquinone) cytochrome b560 subunit: 114529735; succinate dehydrogenase (ubiquinone) membrane anchor subunit: 114524987.
* Fumarate <=> (S)-Malate. (S)-Malate <=> Fumarate + H2O (R01082, EC 4.2.1.2). Catalysed by fumarate hydratase, class II: 114532451.
* Crotonoyl-CoA <=> (S)-3-Hydroxybutanoyl-CoA. (S)-3-Hydroxybutanoyl-CoA <=> Crotonoyl-CoA + H2O (R03026, EC 4.2.1.17). Catalysed by enoyl-CoA hydratase: 114530725; enoyl-CoA hydratase / long-chain 3-hydroxyacyl-CoA dehydrogenase: 114535097.
* Acetoacetyl-CoA <=> Acetyl-CoA. 2 Acetyl-CoA <=> CoA + Acetoacetyl-CoA (R00238, EC 2.3.1.9). Catalysed by acetyl-CoA C-acetyltransferase: 114533847, 114537534.
* Pyruvate <=> Oxaloacetate. ATP + Pyruvate + HCO3- <=> ADP + Orthophosphate + Oxaloacetate (R00344, EC 6.4.1.1). Catalysed by pyruvate carboxylase: 114520322.
* Oxaloacetate <=> (S)-Malate. (S)-Malate + NAD+ <=> Oxaloacetate + NADH + H+ (R00342, EC 1.1.1.37). Catalysed by malate dehydrogenase: 114520069; malate dehydrogenase: 114523664.
* 2-Oxoglutarate <=> Isocitrate. Isocitrate + NADP+ <=> 2-Oxoglutarate + CO2 + NADPH + H+ (R00267, EC 1.1.1.42). Catalysed by isocitrate dehydrogenase: 114518186, 114522630.
* Isocitrate <=> cis-Aconitate. Isocitrate <=> cis-Aconitate + H2O (R01900, EC 4.2.1.3). Catalysed by aconitate hydratase: 114519537, 114522825.
* cis-Aconitate <=> Citrate. Citrate <=> cis-Aconitate + H2O (R01325, EC 4.2.1.3). Catalysed by aconitate hydratase: 114519537, 114522825.
* Citrate <=> Acetyl-CoA. ATP + Citrate + CoA <=> ADP + Orthophosphate + Acetyl-CoA + Oxaloacetate (R00352, EC 2.3.3.8). Catalysed by ATP citrate (pro-S)-lyase: 114530732.
* (2S)-Ethylmalonyl-CoA <=> (2R)-Ethylmalonyl-CoA (R09979, EC 5.1.99.1). Catalysed by methylmalonyl-CoA/ethylmalonyl-CoA epimerase: 114522588.
* Oxaloacetate + Acetyl-CoA <=> Citrate. Citrate + CoA <=> Acetyl-CoA + H2O + Oxaloacetate (R00351, EC 2.3.3.1). Catalysed by citrate synthase: 114522120.
* Isocitrate <=> Oxalosuccinate. Isocitrate + NADP+ <=> Oxalosuccinate + NADPH + H+ (R01899, EC 1.1.1.42). Catalysed by isocitrate dehydrogenase: 114518186, 114522630.
* Oxalosuccinate <=> 2-Oxoglutarate. Oxalosuccinate <=> 2-Oxoglutarate + CO2 (R00268, EC 1.1.1.42). Catalysed by isocitrate dehydrogenase: 114518186, 114522630.
* 2-Oxoglutarate <=> L-Glutamate. L-Glutamate + NADP+ + H2O <=> 2-Oxoglutarate + Ammonia + NADPH + H+ (R00248, EC 1.4.1.3). Catalysed by glutamate dehydrogenase (NAD(P)+): 114530868.
* Glutaryl-CoA <=> Crotonoyl-CoA. Glutaryl-CoA + Electron-transferring flavoprotein <=> Crotonoyl-CoA + Reduced electron-transferring flavoprotein + CO2 (R02488, EC 1.3.8.6). Catalysed by glutaryl-CoA dehydrogenase: 114526343.
* Glycine <=> L-Serine. 5,10-Methylenetetrahydrofolate + Glycine + H2O <=> Tetrahydrofolate + L-Serine (R00945, EC 2.1.2.1). Catalysed by glycine hydroxymethyltransferase: 114519981, 114539432, 114539433.
* L-Serine <=> Hydroxypyruvate. L-Serine + Glyoxylate <=> Hydroxypyruvate + Glycine (R00588, EC 2.6.1.45). Catalysed by alanine-glyoxylate transaminase / serine-glyoxylate transaminase / serine-pyruvate transaminase: 114538336, 114541664.
* D-Glycerate <=> 2-Phospho-D-glycerate. D-Glycerate + ATP <=> 2-Phospho-D-glycerate + ADP (R08572, EC 2.7.1.165). Catalysed by glycerate 2-kinase: 114526543.
* 2-Phospho-D-glycerate <=> Phosphoenolpyruvate. 2-Phospho-D-glycerate <=> Phosphoenolpyruvate + H2O (R00658, EC 4.2.1.11). Catalysed by enolase 1/2/3: 114518279.
* 5-Carboxy-2-pentenoyl-CoA <=> (3S)-3-Hydroxyadipyl-CoA. 5-Carboxy-2-pentenoyl-CoA + H2O <=> (3S)-3-Hydroxyadipyl-CoA (R06942, EC 4.2.1.17). Catalysed by enoyl-CoA hydratase: 114530725; enoyl-CoA hydratase / long-chain 3-hydroxyacyl-CoA dehydrogenase: 114535097.
* Oxaloacetate <=> L-Aspartate. L-Aspartate + 2-Oxoglutarate <=> Oxaloacetate + L-Glutamate (R00355, EC 2.6.1.1). Catalysed by aspartate aminotransferase, cytoplasmic: 114515897, 114516085, 114516086; aspartate aminotransferase, mitochondrial: 114517024, 114542603.
* Pyruvate <=> L-Alanine. L-Alanine + 2-Oxoglutarate <=> Pyruvate + L-Glutamate (R00258, EC 2.6.1.2). Catalysed by alanine transaminase: 114532750.
* Acetate <=> Acetyl-CoA. ATP + Acetate + CoA <=> AMP + Diphosphate + Acetyl-CoA (R00235, EC 6.2.1.1). Catalysed by acetyl-CoA synthetase: 114528798, 114528799, 114528800, 114532547.
* Formate + Tetrahydrofolate <=> 10-Formyltetrahydrofolate. Tetrahydrofolate + Formate + ATP <=> ADP + Orthophosphate + 10-Formyltetrahydrofolate (R00943, EC 6.3.4.3). Catalysed by methylenetetrahydrofolate dehydrogenase (NADP+) / methenyltetrahydrofolate cyclohydrolase / formyltetrahydrofolate synthetase: 114531584.
* 10-Formyltetrahydrofolate <=> 5,10-Methenyltetrahydrofolate. 5,10-Methenyltetrahydrofolate + H2O <=> 10-Formyltetrahydrofolate + H+ (R01655, EC 3.5.4.9). Catalysed by methylenetetrahydrofolate dehydrogenase (NADP+) / methenyltetrahydrofolate cyclohydrolase / formyltetrahydrofolate synthetase: 114531584.
* 5,10-Methenyltetrahydrofolate <=> 5,10-Methylenetetrahydrofolate. 5,10-Methylenetetrahydrofolate + NADP+ <=> 5,10-Methenyltetrahydrofolate + NADPH (R01220, EC 1.5.1.5). Catalysed by methylenetetrahydrofolate dehydrogenase (NADP+) / methenyltetrahydrofolate cyclohydrolase / formyltetrahydrofolate synthetase: 114531584.
* (2R)-3-Sulfolactate <=> 3-Sulfopyruvate. (2R)-3-Sulfolactate + NAD+ <=> 3-Sulfopyruvate + NADH + H+ (R07136, EC 1.1.1.37). Catalysed by malate dehydrogenase: 114520069; malate dehydrogenase: 114523664.
* 3-Oxopropanoate <=> Acetyl-CoA. 3-Oxopropanoate + CoA + NAD+ <=> Acetyl-CoA + CO2 + NADH + H+ (R00705, EC 1.2.1.18, 1.2.1.27). Catalysed by malonate-semialdehyde dehydrogenase (acetylating) / methylmalonate-semialdehyde dehydrogenase: 114517527.
* 3-Oxopropanoate <=> Acetyl-CoA. 3-Oxopropanoate + CoA + NADP+ <=> Acetyl-CoA + CO2 + NADPH + H+ (R00706, EC 1.2.1.18). Catalysed by malonate-semialdehyde dehydrogenase (acetylating) / methylmalonate-semialdehyde dehydrogenase: 114517527.
* Glycerone <=> Glycerone phosphate. ATP + Glycerone <=> ADP + Glycerone phosphate (R01011, EC 2.7.1.29). Catalysed by triose/dihydroxyacetone kinase / FAD-AMP lyase (cyclizing): 114532555.
* D-Fructose 6-phosphate <=> D-Fructose 1,6-bisphosphate. ATP + D-Fructose 6-phosphate <=> ADP + D-Fructose 1,6-bisphosphate (R00756, EC 2.7.1.11). Catalysed by 6-phosphofructokinase 1: 114528522.
* (S)-Malate <=> Pyruvate + CO2. (S)-Malate + NADP+ <=> Pyruvate + CO2 + NADPH + H+ (R00216, EC 1.1.1.40). Catalysed by malate dehydrogenase (oxaloacetate-decarboxylating)(NADP+): 114537346.
* Sulfate <=> Adenylyl sulfate. ATP + Sulfate <=> Diphosphate + Adenylyl sulfate (R00529, EC 2.7.7.4). Catalysed by 3'-phosphoadenosine 5'-phosphosulfate synthase: 114518348.
* Adenylyl sulfate <=> 3'-Phosphoadenylyl sulfate. ATP + Adenylyl sulfate <=> ADP + 3'-Phosphoadenylyl sulfate (R00509, EC 2.7.1.25). Catalysed by 3'-phosphoadenosine 5'-phosphosulfate synthase: 114518348.
* Acetaldehyde <=> Acetate. Acetaldehyde + NAD+ + H2O <=> Acetate + NADH + H+ (R00710, EC 1.2.1.3). Catalysed by aldehyde dehydrogenase (NAD+): 114521378, 114521496, 114523193, 114530915; aldehyde dehydrogenase family 9 member A1: 114518896; aldehyde dehydrogenase family 7 member A1: 114529315, 114541012.
* Glycolate <=> Glyoxylate. Glycolate + Oxygen <=> Glyoxylate + Hydrogen peroxide (R00475, EC 1.1.3.15). Catalysed by (S)-2-hydroxy-acid oxidase: 114515544, 114519483, 114519916, 114519988, 114536445, 114541466, 114542036, 114542523, 114542524, 114542631.
* Succinate <=> Succinyl-CoA. ITP + Succinate + CoA <=> IDP + Orthophosphate + Succinyl-CoA (R00727, EC 6.2.1.4). Catalysed by succinyl-CoA synthetase alpha subunit: 114516023; succinyl-CoA synthetase beta subunit: 114521662, 114524475.
* Fumarate + Acetoacetate <=> 4-Fumarylacetoacetate. Acetoacetate + Fumarate <=> 4-Fumarylacetoacetate + H2O (R01364, EC 3.7.1.2). Catalysed by fumarylacetoacetase: 114525672, 114541824.
* Pyruvate <=> Phosphoenolpyruvate. ATP + Pyruvate <=> ADP + Phosphoenolpyruvate (R00200, EC 2.7.1.40). Catalysed by pyruvate kinase: 114525246.
* Phosphoenolpyruvate <=> 3-Phosphonopyruvate (R00661, EC 5.4.2.9). Catalysed by phosphoenolpyruvate phosphomutase: 114532990.
* 3-Phosphonopyruvate <=> Phosphonoacetaldehyde. 3-Phosphonopyruvate <=> Phosphonoacetaldehyde + CO2 (R04053, EC 4.1.1.82). Catalysed by phosphonopyruvate decarboxylase: 114523267.
* Pyruvate <=> Acetyl-CoA. Pyruvate + CoA + NAD+ <=> Acetyl-CoA + CO2 + NADH + H+ (R00209, EC 1.2.1.104). Catalysed by pyruvate dehydrogenase E1 component subunit alpha: 114534551; pyruvate dehydrogenase E1 component subunit beta: 114537583; dihydrolipoyl dehydrogenase: 114521513; pyruvate dehydrogenase E2 component (dihydrolipoyllysine-residue acetyltransferase): 114527488.
* Succinate semialdehyde <=> Succinate. Succinate semialdehyde + NAD+ + H2O <=> Succinate + NADH + H+ (R00713, EC 1.2.1.24). Catalysed by succinate-semialdehyde dehydrogenase: 114521762, 114533470.
* Oxaloacetate <=> Phosphoenolpyruvate. GTP + Oxaloacetate <=> GDP + Phosphoenolpyruvate + CO2 (R00431, EC 4.1.1.32). Catalysed by phosphoenolpyruvate carboxykinase (GTP): 114517242, 114521865.
* Oxaloacetate <=> Phosphoenolpyruvate. ITP + Oxaloacetate <=> IDP + Phosphoenolpyruvate + CO2 (R00726, EC 4.1.1.32). Catalysed by phosphoenolpyruvate carboxykinase (GTP): 114517242, 114521865.
* L-Glutamate <=> L-Glutamine. 2 L-Glutamate + NAD+ <=> L-Glutamine + 2-Oxoglutarate + NADH + H+ (R00093, EC 1.4.1.14). Catalysed by glutamate synthase (NADH): 114538313.
* L-Glutamate <=> 2-Oxoglutarate. L-Glutamate + NAD+ + H2O <=> 2-Oxoglutarate + Ammonia + NADH + H+ (R00243, EC 1.4.1.3). Catalysed by glutamate dehydrogenase (NAD(P)+): 114530868.
* 2-Oxoglutarate <=> Succinyl-CoA. 2-Oxoglutarate + CoA + NAD+ <=> Succinyl-CoA + CO2 + NADH + H+ (R08549, EC 1.2.1.105). Catalysed by 2-oxoglutarate dehydrogenase E1 component: 114527667; dihydrolipoyl dehydrogenase: 114521513; 2-oxoglutarate dehydrogenase E2 component (dihydrolipoamide succinyltransferase): 114522169.
* 4-Aminobutanoate <=> Succinate semialdehyde. 4-Aminobutanoate + 2-Oxoglutarate <=> Succinate semialdehyde + L-Glutamate (R01648, EC 2.6.1.19). Catalysed by 4-aminobutyrate aminotransferase / (S)-3-amino-2-methylpropionate transaminase: 114519205.
* L-Glutamate <=> L-Glutamyl-tRNA(Glu). tRNA(Glu) + L-Glutamate + ATP <=> L-Glutamyl-tRNA(Glu) + Diphosphate + AMP (R05578, EC 6.1.1.17). Catalysed by bifunctional glutamyl/prolyl-tRNA synthetase: 114517403.
* 5-Aminolevulinate <=> Porphobilinogen. 2 5-Aminolevulinate <=> Porphobilinogen + 2 H2O (R00036, EC 4.2.1.24). Catalysed by porphobilinogen synthase: 114518906.
* Porphobilinogen <=> Hydroxymethylbilane. 4 Porphobilinogen + H2O <=> Hydroxymethylbilane + 4 Ammonia (R00084, EC 2.5.1.61). Catalysed by hydroxymethylbilane synthase: 114528139.
* Hydroxymethylbilane <=> Uroporphyrinogen III. Hydroxymethylbilane <=> Uroporphyrinogen III + H2O (R03165, EC 4.2.1.75). Catalysed by uroporphyrinogen-III synthase: 114530240.
* Isocitrate <=> 2-Oxoglutarate. Isocitrate + NAD+ <=> 2-Oxoglutarate + CO2 + NADH + H+ (R00709, EC 1.1.1.41). Catalysed by isocitrate dehydrogenase (NAD+): 114516107, 114522475, 114528098, 114540552.
* 3-Phospho-D-glycerate <=> 3-Phosphonooxypyruvate. 3-Phospho-D-glycerate + NAD+ <=> 3-Phosphonooxypyruvate + NADH + H+ (R01513, EC 1.1.1.95). Catalysed by D-3-phosphoglycerate dehydrogenase / 2-oxoglutarate reductase: 114515985.
* D-Ribose 5-phosphate <=> 5-Phospho-alpha-D-ribose 1-diphosphate. ATP + D-Ribose 5-phosphate <=> AMP + 5-Phospho-alpha-D-ribose 1-diphosphate (R01049, EC 2.7.6.1). Catalysed by ribose-phosphate pyrophosphokinase: 114524448.
* L-Pipecolate <=> (S)-2,3,4,5-Tetrahydropyridine-2-carboxylate. L-Pipecolate + Oxygen <=> (S)-2,3,4,5-Tetrahydropyridine-2-carboxylate + Hydrogen peroxide (R02204, EC 1.5.3.7). Catalysed by sarcosine oxidase / L-pipecolate oxidase: 114523574, 114523575.
* L-2-Aminoadipate 6-semialdehyde <=> L-2-Aminoadipate. L-2-Aminoadipate 6-semialdehyde + NAD+ + H2O <=> L-2-Aminoadipate + NADH + H+ (R03102, EC 1.2.1.31). Catalysed by aldehyde dehydrogenase family 7 member A1: 114529315, 114541012.
* L-2-Aminoadipate 6-semialdehyde <=> L-2-Aminoadipate. L-2-Aminoadipate 6-semialdehyde + NADP+ + H2O <=> L-2-Aminoadipate + NADPH + H+ (R03103, EC 1.2.1.31). Catalysed by aldehyde dehydrogenase family 7 member A1: 114529315, 114541012.
* Hydrogen sulfide + O-Acetyl-L-serine <=> Acetate + L-Cysteine. O-Acetyl-L-serine + Hydrogen sulfide <=> L-Cysteine + Acetate (R00897, EC 2.5.1.47). Catalysed by cysteine synthase: 114525835.
* L-Serine <=> 5,10-Methylenetetrahydromethanopterin. L-Serine + 5,6,7,8-Tetrahydromethanopterin <=> 5,10-Methylenetetrahydromethanopterin + Glycine + H2O (R09099, EC 2.1.2.1). Catalysed by glycine hydroxymethyltransferase: 114519981, 114539432, 114539433.
* 2-Phospho-D-glycerate <=> 3-Phospho-D-glycerate (R01518, EC 5.4.2.12). Catalysed by 2,3-bisphosphoglycerate-independent phosphoglycerate mutase: 114516156.
* alpha-D-Glucose 6-phosphate <=> beta-D-Fructose 6-phosphate (R02740, EC 5.3.1.9). Catalysed by glucose-6-phosphate isomerase: 114516546, 114540169.
* Homogentisate <=> 4-Maleylacetoacetate. Homogentisate + Oxygen <=> 4-Maleylacetoacetate (R02519, EC 1.13.11.5). Catalysed by homogentisate 1,2-dioxygenase: 114534875.
* 4-Maleylacetoacetate <=> 4-Fumarylacetoacetate (R03181, EC 5.2.1.2). Catalysed by maleylacetoacetate isomerase: 114519956, 114521876.
* 3-Fumarylpyruvate <=> Fumarate + Pyruvate. 3-Fumarylpyruvate + H2O <=> Fumarate + Pyruvate (R01085, EC 3.7.1.5). Catalysed by acylpyruvate hydrolase: 114516106.
* S-(Hydroxymethyl)glutathione <=> S-Formylglutathione. S-(Hydroxymethyl)glutathione + NAD+ <=> S-Formylglutathione + NADH + H+ (R06983, EC 1.1.1.284). Catalysed by S-(hydroxymethyl)glutathione dehydrogenase / alcohol dehydrogenase: 114525223.
* S-Formylglutathione <=> Formate. S-Formylglutathione + H2O <=> Formate + Glutathione (R00527, EC 3.1.2.12). Catalysed by S-formylglutathione hydrolase: 114528069.
* 5-Methyltetrahydrofolate <=> 5,10-Methylenetetrahydrofolate. 5-Methyltetrahydrofolate + NADP+ <=> 5,10-Methylenetetrahydrofolate + NADPH + H+ (R01224, EC 1.5.1.53). Catalysed by methylenetetrahydrofolate reductase (NADPH): 114528959, 114537439.
* Xanthine <=> Urate. Xanthine + NAD+ + H2O <=> Urate + NADH + H+ (R02103, EC 1.17.1.4). Catalysed by xanthine dehydrogenase/oxidase: 114519687, 114519708, 114523124, 114534119, 114534120, 114539283.
* Ammonia <=> L-Glutamine. ATP + L-Glutamate + Ammonia <=> ADP + Orthophosphate + L-Glutamine (R00253, EC 6.3.1.2). Catalysed by glutamine synthetase: 114526365, 114535924.
* Acrylic acid <=> Acrylamide. Acrylic acid + Ammonia <=> Acrylamide + H2O (R05551, EC 3.5.1.4). Catalysed by amidase: 114526244, 114526245, 114526246.
* 3'-Phosphoadenylyl sulfate <=> Adenylyl sulfate. 3'-Phosphoadenylyl sulfate + H2O <=> Adenylyl sulfate + Orthophosphate (R00508, EC 3.1.3.7). Catalysed by 3'(2'), 5'-bisphosphate nucleotidase: 114532423; Golgi-resident PAP phosphatase: 114537616.
* Sulfite <=> Sulfate. Sulfite + Oxygen + H2O <=> Sulfate + Hydrogen peroxide (R00533, EC 1.8.3.1). Catalysed by sulfite oxidase: 114517351.
* Hydrogen sulfide <=> S-Sulfanylglutathione. Hydrogen sulfide + Glutathione + Quinone <=> S-Sulfanylglutathione + Hydroquinone (R11929, EC 1.8.5.8). Catalysed by eukaryotic sulfide quinone oxidoreductase: 114522863.
* S-Sulfanylglutathione <=> Sulfite. S-Sulfanylglutathione + Oxygen + H2O <=> Glutathione + Sulfite (R08678, EC 1.13.11.18). Catalysed by sulfur dioxygenase: 114519290.
* Methanethiol <=> Hydrogen sulfide. Methanethiol + Oxygen + H2O <=> Hydrogen sulfide + Formaldehyde + Hydrogen peroxide (R01851, EC 1.8.3.4). Catalysed by methanethiol oxidase: 114525254, 114525258, 114526929.
* Thiosulfate <=> Sulfite. Thiosulfate + Cyanide ion <=> Sulfite + Thiocyanate (R01931, EC 2.8.1.1). Catalysed by thiosulfate/3-mercaptopyruvate sulfurtransferase: 114523895.
* Carbamoyl phosphate <=> Ammonia + CO2. 2 ATP + Ammonia + CO2 + H2O <=> 2 ADP + Orthophosphate + Carbamoyl phosphate (R00149, EC 6.3.4.16). Catalysed by carbamoyl-phosphate synthase (ammonia): 114517513.
* D-Glucose 1-phosphate <=> UDP-glucose. UTP + D-Glucose 1-phosphate <=> Diphosphate + UDP-glucose (R00289, EC 2.7.7.9). Catalysed by UTP--glucose-1-phosphate uridylyltransferase: 114520031, 114542511.
* UDP-glucose <=> UDP-glucuronate. UDP-glucose + H2O + 2 NAD+ <=> UDP-glucuronate + 2 NADH + 2 H+ (R00286, EC 1.1.1.22). Catalysed by UDPglucose 6-dehydrogenase: 114518035.
* O-Phospho-L-serine <=> L-Serine. O-Phospho-L-serine + H2O <=> L-Serine + Orthophosphate (R00582, EC 3.1.3.3). Catalysed by phosphoserine phosphatase: 114523693.
* Ethanol <=> Acetaldehyde. Ethanol + NADP+ <=> Acetaldehyde + NADPH + H+ (R00746, EC 1.1.1.2). Catalysed by alcohol dehydrogenase (NADP+): 114526247, 114539805.
* Ethanol <=> Acetaldehyde. Ethanol + NAD+ <=> Acetaldehyde + NADH + H+ (R00754, EC 1.1.1.1). Catalysed by S-(hydroxymethyl)glutathione dehydrogenase / alcohol dehydrogenase: 114525223.
* D-Fructose <=> D-Fructose 1-phosphate. ATP + D-Fructose <=> ADP + D-Fructose 1-phosphate (R00866, EC 2.7.1.3). Catalysed by ketohexokinase: 114532790.
* D-Fructose 1-phosphate <=> Glycerone phosphate. D-Fructose 1-phosphate <=> Glycerone phosphate + D-Glyceraldehyde (R02568, EC 4.1.2.13). Catalysed by fructose-bisphosphate aldolase, class I: 114523555.
* alpha-D-Glucose <=> beta-D-Glucose (R01602, EC 5.1.3.3). Catalysed by aldose 1-epimerase: 114532459.
* beta-D-Glucose <=> beta-D-Glucose 6-phosphate. ATP + beta-D-Glucose <=> ADP + beta-D-Glucose 6-phosphate (R01600, EC 2.7.1.1). Catalysed by hexokinase: 114516190.
* beta-D-Glucose <=> beta-D-Glucose 6-phosphate. beta-D-Glucose + ADP <=> beta-D-Glucose 6-phosphate + AMP (R09086, EC 2.7.1.147). Catalysed by ADP-dependent glucokinase: 114515678.
* alpha-D-Glucose <=> alpha-D-Glucose 6-phosphate. ATP + alpha-D-Glucose <=> ADP + alpha-D-Glucose 6-phosphate (R01786, EC 2.7.1.1). Catalysed by hexokinase: 114516190.
* alpha-D-Glucose <=> alpha-D-Glucose 6-phosphate. alpha-D-Glucose + ADP <=> alpha-D-Glucose 6-phosphate + AMP (R09085, EC 2.7.1.147). Catalysed by ADP-dependent glucokinase: 114515678.
* D-Glucose 1-phosphate <=> alpha-D-Glucose 6-phosphate (R00959, EC 5.4.2.2). Catalysed by phosphoglucomutase: 114526288.
* Butanoyl-CoA <=> Crotonoyl-CoA. Butanoyl-CoA + FAD <=> FADH2 + Crotonoyl-CoA (R01175, EC 1.3.8.1). Catalysed by butyryl-CoA dehydrogenase: 114523525.
* myo-Inositol <=> 2,4,6/3,5-Pentahydroxycyclohexanone. myo-Inositol + NAD+ <=> 2,4,6/3,5-Pentahydroxycyclohexanone + NADH + H+ (R01183, EC 1.1.1.18). Catalysed by myo-inositol 2-dehydrogenase / D-chiro-inositol 1-dehydrogenase: 114526940, 114527680, 114527681.
* Benzoyl phosphate <=> Benzoate. Benzoyl phosphate + H2O <=> Benzoate + Orthophosphate (R01421, EC 3.6.1.7). Catalysed by acylphosphatase: 114531631.
* D-Glucuronate <=> D-Glucuronate 1-phosphate. ATP + D-Glucuronate <=> ADP + D-Glucuronate 1-phosphate (R01476, EC 2.7.1.43). Catalysed by glucuronokinase: 114523348.
* Pyridoxamine <=> Pyridoxal. Pyridoxamine + H2O + Oxygen <=> Pyridoxal + Ammonia + Hydrogen peroxide (R01710, EC 1.4.3.5). Catalysed by pyridoxamine 5'-phosphate oxidase: 114517275.
* Pyridoxine <=> Pyridoxal. Pyridoxine + Oxygen <=> Pyridoxal + Hydrogen peroxide (R01711, EC 1.4.3.5). Catalysed by pyridoxamine 5'-phosphate oxidase: 114517275.
* 6-Hydroxyhexanoic acid <=> Adipate semialdehyde. 6-Hydroxyhexanoic acid + NADP+ <=> Adipate semialdehyde + NADPH + H+ (R05231, EC 1.1.1.2). Catalysed by alcohol dehydrogenase (NADP+): 114526247, 114539805.
* 3-Hydroxy-3-(4-methylpent-3-en-1-yl)glutaryl-CoA <=> 7-Methyl-3-oxo-6-octenoyl-CoA. 3-Hydroxy-3-(4-methylpent-3-en-1-yl)glutaryl-CoA <=> 7-Methyl-3-oxo-6-octenoyl-CoA + Acetate (R08090, EC 4.1.3.4). Catalysed by hydroxymethylglutaryl-CoA lyase: 114527478.
* O-Phospho-L-serine <=> 3-Phosphonooxypyruvate. O-Phospho-L-serine + 2-Oxoglutarate <=> 3-Phosphonooxypyruvate + L-Glutamate (R04173, EC 2.6.1.52). Catalysed by phosphoserine aminotransferase: 114522875.
* Protoanemonin <=> cis-Acetylacrylate. Protoanemonin + H2O <=> cis-Acetylacrylate (R05510, EC 3.1.1.45). Catalysed by carboxymethylenebutenolidase: 114520569.
* cis-4-Carboxymethylenebut-2-en-4-olide <=> 2-Maleylacetate. cis-4-Carboxymethylenebut-2-en-4-olide + H2O <=> 2-Maleylacetate (R03893, EC 3.1.1.45). Catalysed by carboxymethylenebutenolidase: 114520569.
* Chloroacetaldehyde <=> Chloroacetic acid. Chloroacetaldehyde + NAD+ + H2O <=> Chloroacetic acid + NADH + H+ (R05286, EC 1.2.1.3). Catalysed by aldehyde dehydrogenase (NAD+): 114521378, 114521496, 114523193, 114530915.
* trans-3-Chloro-2-propene-1-ol <=> trans-3-Chloroallyl aldehyde. trans-3-Chloro-2-propene-1-ol + NAD+ <=> trans-3-Chloroallyl aldehyde + NADH + H+ (R05233, EC 1.1.1.1). Catalysed by S-(hydroxymethyl)glutathione dehydrogenase / alcohol dehydrogenase: 114525223.
* trans-3-Chloroallyl aldehyde <=> trans-3-Chloroacrylic acid. trans-3-Chloroallyl aldehyde + H2O <=> trans-3-Chloroacrylic acid + 2 H+ (R05237, EC 1.2.1.3). Catalysed by aldehyde dehydrogenase (NAD+): 114521378, 114521496, 114523193, 114530915.
* cis-3-Chloro-2-propene-1-ol <=> cis-3-Chloroallyl aldehyde. cis-3-Chloro-2-propene-1-ol + NAD+ <=> cis-3-Chloroallyl aldehyde + NADH + H+ (R05234, EC 1.1.1.1). Catalysed by S-(hydroxymethyl)glutathione dehydrogenase / alcohol dehydrogenase: 114525223.
* cis-3-Chloroallyl aldehyde <=> cis-3-Chloroacrylic acid. cis-3-Chloroallyl aldehyde + H2O <=> cis-3-Chloroacrylic acid + 2 H+ (R05238, EC 1.2.1.3). Catalysed by aldehyde dehydrogenase (NAD+): 114521378, 114521496, 114523193, 114530915.
* cis-2-Chloro-4-carboxymethylenebut-2-en-1,4-olide <=> 2-Chloromaleylacetate. cis-2-Chloro-4-carboxymethylenebut-2-en-1,4-olide + H2O <=> 2-Chloromaleylacetate (R05511, EC 3.1.1.45). Catalysed by carboxymethylenebutenolidase: 114520569.
* trans-4-Carboxymethylenebut-2-en-4-olide <=> 2-Maleylacetate. trans-4-Carboxymethylenebut-2-en-4-olide + H2O <=> 2-Maleylacetate (R06838, EC 3.1.1.45). Catalysed by carboxymethylenebutenolidase: 114520569.
* 2,5-Dichloro-carboxymethylenebut-2-en-4-olide <=> 2,5-Dichloro-4-oxohex-2-enedioate. 2,5-Dichloro-carboxymethylenebut-2-en-4-olide + H2O <=> 2,5-Dichloro-4-oxohex-2-enedioate (R06835, EC 3.1.1.45). Catalysed by carboxymethylenebutenolidase: 114520569.
* 1-Hydroxymethylnaphthalene <=> 1-Naphthaldehyde. 1-Hydroxymethylnaphthalene + NAD+ <=> 1-Naphthaldehyde + NADH + H+ (R06917, EC 1.1.1.1). Catalysed by S-(hydroxymethyl)glutathione dehydrogenase / alcohol dehydrogenase: 114525223.
* (2-Naphthyl)methanol <=> 2-Naphthaldehyde. (2-Naphthyl)methanol + NAD+ <=> 2-Naphthaldehyde + NADH + H+ (R06927, EC 1.1.1.1). Catalysed by S-(hydroxymethyl)glutathione dehydrogenase / alcohol dehydrogenase: 114525223.
* 2-Phenylacetamide <=> Phenylacetic acid. 2-Phenylacetamide + H2O <=> Phenylacetic acid + Ammonia (R02540, EC 3.5.1.4). Catalysed by amidase: 114526244, 114526245, 114526246.
* Benzamide <=> Benzoate. Benzamide + H2O <=> Benzoate + Ammonia (R05590, EC 3.5.1.4). Catalysed by amidase: 114526244, 114526245, 114526246.
* Citronellyl-CoA <=> Geranoyl-CoA. Citronellyl-CoA + Acceptor <=> Geranoyl-CoA + Reduced acceptor (R08089, EC 1.3.99.-). Catalysed by citronellyl-CoA dehydrogenase: 114538380.
* 5-Fluoromuconolactone <=> 2-Maleylacetate. 5-Fluoromuconolactone + H2O <=> 2-Maleylacetate + Hydrofluoric acid (R08120, EC 3.1.1.45). Catalysed by carboxymethylenebutenolidase: 114520569.
* 4-Fluoromuconolactone <=> 2-Maleylacetate. 4-Fluoromuconolactone + H2O <=> 2-Maleylacetate + Hydrofluoric acid (R08121, EC 3.1.1.45). Catalysed by carboxymethylenebutenolidase: 114520569.
* L-Fucose <=> L-Fucono-1,5-lactone. L-Fucose + NAD+ <=> L-Fucono-1,5-lactone + NADH + H+ (R08926, EC 1.1.1.122). Catalysed by D-threo-aldose 1-dehydrogenase: 114518255.
* L-Fuconate <=> 2-Dehydro-3-deoxy-L-fuconate. L-Fuconate <=> 2-Dehydro-3-deoxy-L-fuconate + H2O (R03688, EC 4.2.1.68). Catalysed by L-fuconate dehydratase: 114528774.
* 2,3,5-Trichlorodienelactone <=> 2,3,5-Trichloromaleylacetate. 2,3,5-Trichlorodienelactone + H2O <=> 2,3,5-Trichloromaleylacetate (R09136, EC 3.1.1.45). Catalysed by carboxymethylenebutenolidase: 114520569.
* 3-Chloro-2-methyldienelactone <=> 3-Chloro-2-methylmaleylacetate. 3-Chloro-2-methyldienelactone + H2O <=> 3-Chloro-2-methylmaleylacetate (R09220, EC 3.1.1.45). Catalysed by carboxymethylenebutenolidase: 114520569.
* 2-Chloro-5-methyl-cis-dienelactone <=> 2-Chloro-5-methylmaleylacetate. 2-Chloro-5-methyl-cis-dienelactone + H2O <=> 2-Chloro-5-methylmaleylacetate (R09222, EC 3.1.1.45). Catalysed by carboxymethylenebutenolidase: 114520569.
* 1D-chiro-Inositol <=> 1-Keto-D-chiro-inositol. 1D-chiro-Inositol + NAD+ <=> 1-Keto-D-chiro-inositol + NADH + H+ (R09951, EC 1.1.1.369). Catalysed by myo-inositol 2-dehydrogenase / D-chiro-inositol 1-dehydrogenase: 114526940, 114527680, 114527681.

Other genes on the map
* 114522450: alpha-methylacyl-CoA racemase-like [K01796; EC 5.1.99.4]
* 114525532: fucose mutarotase-like [K02431; EC 5.1.3.29]

Modules complete in this genome
* Pentose phosphate pathway (Pentose phosphate cycle) (M00004)
* Pentose phosphate pathway, oxidative phase, glucose-6P => ribulose-5P (M00006)
* Pentose phosphate pathway, non-oxidative phase, fructose-6P => ribose-5P (M00007)
